AGORA 1.03 Lactobacillus paracasei subsp. paracasei ATCC 25302: genome-scale metabolic model of Lactobacillus paracasei subsp. paracasei ATCC 25302
AGORA reconstructs the metabolism of human gut microbes semi-automatically (Magnusdottir et al. 2017, PMID 27893703).

The model has 1015 reactions, 945 metabolites and 689 genes. Metabolites by compartment: cytosol 815, extracellular space 130.

Subsystems (reactions, genes):
- Transport, extracellular: 143, 147
- Exchange/demand reaction: 137, 117
- Glycerophospholipid metabolism: 101, 18
- Fatty acid synthesis: 91, 7
- Nucleotide interconversion: 62, 28
- Cell wall biosynthesis: 43, 26
- Glycolysis/gluconeogenesis: 30, 38
- Pyrimidine synthesis: 25, 15
- Pentose phosphate pathway: 21, 25
- Starch and sucrose metabolism: 19, 16
- Peptide metabolism: 18, 3
- Valine, leucine, and isoleucine metabolism: 17, 8
- Pyruvate metabolism: 17, 26
- Glycine, serine, alanine, and threonine metabolism: 14, 14
- Methionine and cysteine metabolism: 12, 12
- Histidine metabolism: 12, 14
- Purine catabolism: 11, 7
- Purine synthesis: 11, 13
- Folate metabolism: 11, 6
- Tryptophan metabolism: 10, 8
- Aminosugar metabolism: 10, 12
- Glyoxylate and dicarboxylate metabolism: 10, 7
- Fatty acid oxidation: 9, 5
- Alanine and aspartate metabolism: 9, 13
- NAD metabolism: 9, 7
- Lysine metabolism: 8, 7
- CoA synthesis: 8, 6
- Reactions with no subsystem: 8, 16
- Citric acid cycle: 8, 9
- Galactose metabolism: 7, 11
- Arginine and proline metabolism: 7, 10
- Thiamine metabolism: 7, 8
- Vitamin B6 metabolism: 6, 3
- Pyrimidine catabolism: 6, 4
- Fructose and mannose metabolism: 6, 7
- Plant polysaccharide degradation: 6, 9
- Butanoate metabolism: 5, 4
- Squalene and cholesterol synthesis: 5, 5
- Vitamin B2 metabolism: 5, 6
- Glutamate metabolism: 5, 5
- Pentose and glucuronate interconversions: 4, 7
- Nucleotide salvage pathway: 4, 4
- Ubiquinone and other terpenoid-quinone biosynthesis: 4, 3
- Terpenoid backbone biosynthesis: 4, 4
- Cholesterol metabolism: 4, 4
- Urea cycle: 3, 3
- Vitamin B12 metabolism: 3, 1
- Phenylalanine metabolism: 3, 6
- Inositol phosphate metabolism: 3, 1
- Propanoate metabolism: 3, 4
- Benzoate degradation: 2, 2
- Methane metabolism: 2, 2
- Glutathione metabolism: 2, 4
- Biotin metabolism: 2, 3
- Heme synthesis: 2, 2
- Tetrahydrobiopterin metabolism: 2, 1
- Nucleotide sugar metabolism: 2, 2
- Lipopolysaccharide biosynthesis: 2, 2
- Others: 2, 1
- ROS detoxification: 2, 3
- Tropane, piperidine and pyridine alkaloid biosynthesis: 1, 0
- Ascorbate and aldarate metabolism: 1, 1
- Nitrogen metabolism: 1, 0
- tRNA Charging: 1, 1
- Miscellaneous: 1, 0
- Biosynthesis of siderophore group nonribosomal peptides: 1, 1
- Unassigned: 1, 3
- Oxidative phosphorylation: 1, 1
- Lipoate metabolism: 1, 2
- Sulfur metabolism: 1, 2
- Tyrosine metabolism: 1, 2

Biomass reaction biomass525: 0.0078094 acyl carrier protein + 0.092476 Peptidoglycan polymer (n subunits) + 0.50006 L-alanine + 0.0078094 S-Adenosyl-L-methionine + 0.28827 L-argininium(1+) + 0.23468 L-asparagine + 0.23468 L-aspartate(1-) + 40.1701 ATP + 0.0078094 calcium(2+) + 0.0078094 Chloride + 0.0078094 Coenzyme A + 0.0078094 Co2+ + 0.12988 CTP + 0.0078094 Cu2+ + 0.08898 L-cysteine + 0.011747 dATP + 0.011747 dCTP + 0.011747 dGTP + DNA replication + 0.011747 dTTP + 0.0078094 Flavin adenine dinucleotide oxidized + 0.0078094 Fe2+ + 0.0078094 Fe3+ + 0.25601 L-glutamine + 0.25601 L-glutamate(1-) + 0.5958 Glycine + 0.2091 GTP + 34.7965 Water + 0.092623 L-histidine + 0.28255 L-isoleucine + 0.0078094 potassium + 0.43866 L-leucine + 0.33355 L-lysinium(1+) + 0.14934 L-methionine + 0.0078094 magnesium + 0.0078094 Mn2+ + 0.0078094 Nicotinamide adenine dinucleotide + 0.0078094 Nicotinamide adenine dinucleotide phosphate + 0.18056 L-phenylalanine + 0.21543 L-proline + Protein biosynthesis + 0.0078094 Pyridoxal 5-phosphate + 0.0078094 Riboflavin + RNA transcription + 0.2097 L-serine + 0.0078094 sulfate + 0.24665 L-threonine + 0.055157 L-tryptophan + 0.13425 L-tyrosine + 0.092476 Undecaprenyl diphosphate + 0.14027 UTP + 0.4116 L-valine + 0.0078094 Zinc => 0.092476 Peptidoglycan polymer (n-1 subunits) + 40 ADP + 0.0078094 apoprotein + Produced biomass + 40 proton + 39.9922 hydrogenphosphate + 0.6024 Diphosphate